AGORA2 Staphylococcus aureus subsp aureus 21200: Vitamin B6 metabolism
Organism: Staphylococcus aureus subsp aureus 21200
3 reactions and 4 genes.

- H2O + O-Phospho-4-hydroxy-L-threonine => 4-Hydroxy-L-threonine + phosphate in the cytosol. 4-Hydroxy-L-threonine synthase (EC 4.2.3.1), encoded by SA21200_RS04940. MetaNetX MNXR239.
- 4-Phospho-D-erythronate + NAD+ <=> H+ + NADH + 2-Oxo-3-hydroxy-4-phosphobutanoate in the cytosol. Erythronate 4-phosphate (4per) dehydrogenase (EC 1.1.1.290), encoded by 904730.3.573_4.peg. MetaNetX MNXR4160.
- Glyceraldehyde 3-phosphate + L-glutamine + D-ribulose 5-phosphate(2-) => L-glutamate + 3 H2O + H+ + phosphate + Pyridoxal 5-phosphate in the cytosol. Pyridoxine biosynthesis glutamine amidotransferase (EC 2.4.2.-), encoded by SA21200_RS07565 or SA21200_RS07570. MetaNetX MNXR79873.

Genes: SA21200_RS04940, 904730.3.573_4.peg, SA21200_RS07565, SA21200_RS07570